Pathway: Glycerolipid metabolism - Klebsiella variicola KP5-1
KEGG pathway kpk00561
Organism: Klebsiella variicola KP5-1 (Prokaryotes > Bacteria > Enterobacteria > Klebsiella)
Derived from the reference map by orthology, which does not show that the pathway is active here.
Class: Metabolism > Lipid metabolism

Reactions
- sn-Glycerol 3-phosphate => 1-Acyl-sn-glycerol 3-phosphate. sn-Glycerol 3-phosphate + Acyl-CoA <=> 1-Acyl-sn-glycerol 3-phosphate + CoA (R00851, EC 2.3.1.15). Catalysed by glycerol-3-phosphate O-acyltransferase: A593_12225.
- 1-Acyl-sn-glycerol 3-phosphate => Phosphatidate. Phosphatidate + CoA <=> 1-Acyl-sn-glycerol 3-phosphate + Acyl-CoA (R02241, EC 2.3.1.51). Catalysed by 1-acyl-sn-glycerol-3-phosphate acyltransferase: A593_07230.
- Glycerol => sn-Glycerol 3-phosphate. ATP + Glycerol <=> ADP + sn-Glycerol 3-phosphate (R00847, EC 2.7.1.30). Catalysed by glycerol kinase: glpK (A593_10280), A593_17440.
- Acyl phosphate + sn-Glycerol 3-phosphate => 1-Acyl-sn-glycerol 3-phosphate. Acyl phosphate + sn-Glycerol 3-phosphate <=> 1-Acyl-sn-glycerol 3-phosphate + Orthophosphate (R12241, EC 2.3.1.275). Catalysed by acyl phosphate:glycerol-3-phosphate acyltransferase: A593_07375.
- 1,2-Diacyl-sn-glycerol => Phosphatidate. ATP + 1,2-Diacyl-sn-glycerol <=> ADP + Phosphatidate (R02240, EC 2.7.1.107). Catalysed by diacylglycerol kinase (ATP): A593_12230.
- Digalactosyl-diacylglycerol => 1,2-Diacyl-3-beta-D-galactosyl-sn-glycerol. Digalactosyl-diacylglycerol + H2O <=> 1,2-Diacyl-3-beta-D-galactosyl-sn-glycerol + D-Galactose (R04470, EC 3.2.1.22). Catalysed by alpha-galactosidase: A593_12615; alpha-galactosidase: A593_11135.
- Glycerol <=> Glycerone. Glycerol + NAD+ <=> Glycerone + NADH + H+ (R01034, EC 1.1.1.6). Catalysed by glycerol dehydrogenase: gldA (A593_11325), gldA (A593_07720).
- Glycerone => Glycerone phosphate. Phosphoenolpyruvate + Glycerone <=> Pyruvate + Glycerone phosphate (R01012, EC 2.7.1.121). Catalysed by phosphoenolpyruvate---glycerone phosphotransferase subunit DhaK: A593_07725; phosphoenolpyruvate---glycerone phosphotransferase subunit DhaL: A593_07730; phosphoenolpyruvate---glycerone phosphotransferase subunit DhaM: A593_07735.
- D-Glycerate => 2-Phospho-D-glycerate. D-Glycerate + ATP <=> 2-Phospho-D-glycerate + ADP (R08572, EC 2.7.1.165). Catalysed by glycerate 2-kinase: A593_05830, A593_07940; glycerate 2-kinase: A593_21010.
- Glycerol <=> D-Glyceraldehyde. Glycerol + NADP+ <=> D-Glyceraldehyde + NADPH + H+ (R01041, EC 1.1.1.2). Catalysed by alcohol dehydrogenase (NADP+): A593_10350.
- Acyl-[acyl-carrier protein] => Acyl phosphate. Acyl-[acyl-carrier protein] + Orthophosphate <=> Acyl phosphate + Acyl-carrier protein (R12240, EC 2.3.1.274). Catalysed by phosphate acyltransferase: A593_19940.
